One subsystem of AGORA2 Helicobacter pylori GAM105Ai, a genome-scale metabolic model of Helicobacter pylori GAM105Ai, version 2.01: 12 reactions and 11 genes.
Reactions are grouped by the subsystem they have in other AGORA2 strains.

reaction | equation | compartment | EC | gene rule | PMID
3,4-Dihydroxy-2-butanone-4-phosphate synthase | D-ribulose 5-phosphate(2-) → 3,4-dihydroxy-2-butanone 4-phosphate + Formate + H+ | cytoplasm | 4.1.99.12 | 1159022.3.1137_6.peg | -
riboflavin synthase | 4-(1-D-Ribitylamino)-5-aminouracil + 3,4-dihydroxy-2-butanone 4-phosphate → 6,7-Dimethyl-8-(1-D-ribityl)lumazine + 2 H2O + phosphate | cytoplasm | 2.5.1.9 | 1159022.3.883_8.peg | -
riboflavin synthase | 2 6,7-Dimethyl-8-(1-D-ribityl)lumazine → 4-(1-D-Ribitylamino)-5-aminouracil + Riboflavin | cytoplasm | 2.5.1.9 | 1159022.3.901_10.peg | -
Riboflavin Kinase | ATP + Riboflavin → ADP + FMN + H+ | cytoplasm | 2.7.1.26 | 1159022.3.608_17_19.peg | -
FMN Adenylyltransferase | ATP + FMN + H+ → FAD + Diphosphate | cytoplasm | 2.7.7.2 | 1159022.3.608_17_19.peg | -
diaminohydroxyphosphoribosylaminopryrimidine deaminase (25drapp) | 2,5-Diamino-6-(ribosylamino)-4-(3H)-pyrimidinone 5-phosphate + H2O + H+ → 5-Amino-6-(5-phosphoribosylamino)uracil + Ammonium | cytoplasm | 3.5.4.26 | 1159022.3.1284_2_5.peg | -
5-amino-6-(5-phosphoribosylamino)uracil reductase | 5-Amino-6-(5-phosphoribosylamino)uracil + H+ + NADPH → 5-Amino-6-(5-phosphoribitylamino)uracil + NADP+ | cytoplasm | 1.1.1.193 | 1159022.3.1284_2_5.peg | -
Ferroxidase | 4 Fe2+ + 4 H+ + O2 → 4 Fe3+ + 2 H2O | cytoplasm | 1.16.3.1 | HMPREF1394_RS08020 | -
GTP cyclohydrolase II | GTP + 3 H2O → 2,5-Diamino-6-hydroxy-4-(5-phosphoribosylamino)-pyrimidine + Formate + 2 H+ + Diphosphate | cytoplasm | 3.5.4.25 | 1159022.3."1137_6.peg or 1159022.3.1140".peg | -
diaminohydroxyphosphoribosylaminopyrimidine deaminase | 2,5-Diamino-6-hydroxy-4-(5-phosphoribosylamino)-pyrimidine + H2O + H+ → 5-Amino-6-(5-phosphoribosylamino)uracil + Ammonium | cytoplasm | 3.5.4.26 | HMPREF1394_RS02895 and HMPREF1394_RS02895 | -
GTP diphosphokinase | ATP + GTP → AMP + Guanosine 3-diphosphate 5-triphosphate + H+ | cytoplasm | 2.7.6.5 | HMPREF1394_RS10300 | -
5-Nucleotidase (dTMP) | H2O + NMN → phosphate + N-Ribosylnicotinamide | cytoplasm | 3.1.3.35, 3.1.3.5, 3.1.3.89 | WP_001928297.1 | -

Genes: 1159022.3.1284_2_5.peg, 1159022.3.1137_6.peg, HMPREF1394_RS02895, HMPREF1394_RS08020, 1159022.3.608_17_19.peg, 1159022.3."1137_6.peg, 1159022.3.1140".peg, HMPREF1394_RS10300, WP_001928297.1, 1159022.3.883_8.peg, 1159022.3.901_10.peg

Subsystem: Vitamin B2 metabolism